One subsystem of Halomonas_elongata_DL7_SEED_model (elenagasl/regolith-fertilization-models), a genome-scale metabolic model of Halomonas elongata: 9 reactions and 6 genes.
The model file names no subsystems; reactions are grouped by the subsystem or pathway that their identifiers have in BiGG, VMH, KEGG or MetaCyc, so a group may be only a fragment of its pathway.

1. 6-Amino-2-oxohexanoate cyclation
   2-Oxo-6-aminocaproate -> H2O + H+ + delta1-Piperideine-2-carboxylate  (cytosol_0)
   Genes: unknown gene

2. L-Pipecolate:oxygen 1,6-oxidoreductase, EC 1.5.3.7
   O2 + L-Pipecolate -> H2O2 + H+ + delta1-Piperideine-6-L-carboxylate  (cytosol_0)
   Genes: fig|2746.29.peg.3689

3. rxn06515, EC 2.1.1.43, 2.1.1.59, 2.1.1.60
   S-Adenosyl-L-methionine + Protein lysine <-> S-Adenosyl-homocysteine + H+ + Protein N6-methyl-L-lysine  (cytosol_0)
   Genes: fig|2746.29.peg.1732

4. S-Adenosyl-L-methionine:cytochrome-c-L-lysine N6-methyltransferase, EC 2.1.1.43, 2.1.1.59, 2.1.1.60
   S-Adenosyl-L-methionine + Protein N6,N6-dimethyl-L-lysine <-> S-Adenosyl-homocysteine + Protein N6,N6,N6-trimethyl-L-lysine  (cytosol_0)
   Genes: fig|2746.29.peg.1732

5. S-Adenosyl-L-methionine:cytochrome-c-L-lysine N6-methyltransferase, EC 2.1.1.43, 2.1.1.59, 2.1.1.60
   S-Adenosyl-L-methionine + Protein N6-methyl-L-lysine <-> S-Adenosyl-homocysteine + H+ + Protein N6,N6-dimethyl-L-lysine  (cytosol_0)
   Genes: fig|2746.29.peg.1732

6. N2 D 1 carboxylethyl L lysine NADP plus oxidoreductase L lysine forming, EC 1.5.1.16
   H2O + NADP + Lysopine <-> NADPH + Pyruvate + L-Lysine + H+  (cytosol_0)
   Genes: fig|2746.29.peg.3465

7. L-Lysine 2,3-aminomutase, EC 5.4.3.2
   L-Lysine <-> L-beta-Lysine  (cytosol_0)
   Genes: fig|2746.29.peg.783

8. lysine racemase, EC 5.1.1.5, 5.1.1.9
   L-Lysine <-> D-Lysine  (cytosol_0)
   Genes: fig|2746.29.peg.816

9. D-2,6-Diaminohexanoic acid 5,6-aminomutase, EC 5.4.3.4
   D-Lysine <-> 2,5-Diaminohexanoate  (cytosol_0)
   Genes: fig|2746.29.peg.3853

Subsystem: Lysine degradation